Phenylobacterium-zucineum (paromita98/RECONSTRUCTION-OF-GENOME-SCALE-METABOLIC-MODEL): succinate to cytochrome bo oxidase electron transfer
Organism: Phenylobacterium zucineum
6 reactions and 2 genes.

1. fumarate reductase (rxn08527_c0), EC 1.3.5.1
   Fumarate + Menaquinol 8 -> Succinate + Menaquinone 8  (cytosol)
   Genes: NC_011144_1_209080_210864 or NC_011144_1_210980_211666

2. fumarate reductase complex (i.e. FRD, involved in anaerobic respiration, repressed in aerobic respiration) (rxn09272_c0), EC 1.3.5.1
   Succinate + Ubiquinone-8 -> Fumarate + Ubiquinol-8  (cytosol)
   Genes: NC_011144_1_209080_210864 or NC_011144_1_210980_211666

3. fumarate reductase (rxn08528_c0), EC 1.3.5.1
   Fumarate + 2-Demethylmenaquinol 8 -> Succinate + 2-Demethylmenaquinone 8  (cytosol)
   Genes: NC_011144_1_209080_210864 or NC_011144_1_210980_211666

4. Succinic dehydrogenase (rxn09417_c0), EC 1.3.5.1
   Succinate + Ubiquinone-6 -> Fumarate + Ubiquinol-6  (cytosol)
   Genes: NC_011144_1_209080_210864 or NC_011144_1_210980_211666

5. succinate dehydrogenase (menaquinol 7:0 proton) (rxn13706_c0), EC 1.3.5.1
   Fumarate [cytosol] + mql7 [extracellular space] <-> Succinate [cytosol] + Menaquinone 7 [extracellular space]
   Genes: NC_011144_1_209080_210864 or NC_011144_1_210980_211666

6. succinate dehydrogenase (methylmenaquinol 7: 0proton) (rxn13707_c0), EC 1.3.5.1
   Fumarate [cytosol] + methymenaquinol 7 [extracellular space] -> Succinate [cytosol] + methylmenaquinone 7 [extracellular space]
   Genes: NC_011144_1_209080_210864 or NC_011144_1_210980_211666